blankName (saracardoso/Metabolic_Models): Beta-alanine metabolism
Organism: Homo sapiens
13 reactions and 19 genes.

- H2O + O2 + spermine → 3-amino-propanal + H2O2 + spermidine in the cytosol. MAR04078 (EC 1.5.3.17), encoded by SMOX.
- 3-amino-propanal + H2O + NADP+ → beta-alanine + 2 H+ + NADPH in the cytosol. MAR04079 (EC 1.2.1.3), encoded by ALDH3A2 or ALDH2 or ALDH1B1 or ALDH9A1 or ALDH7A1.
- ATP + beta-alanine + histidine → AMP + carnosine + H+ + PPi in the cytosol. MAR04425 (EC 6.3.2.11), encoded by CARNS1. PMID 448355, 487087. Closed in the default model.
- carnosine + H2O → beta-alanine + histidine in the cytosol. MAR04427 (EC 3.4.13.3, 3.4.13.20), encoded by CNDP2 or CNDP1. PMID 2334521, 4026801.
- 3-amino-propanal + H2O + NAD+ → beta-alanine + 2 H+ + NADH in the cytosol. MAR07993 (EC 1.2.1.3), encoded by ALDH3A2 or ALDH2 or ALDH1B1 or ALDH9A1 or ALDH7A1.
- H2O + O2 + spermidine → 1,3-diaminopropane + 4-aminobutanal + H2O2 in the cytosol. MAR07991, no gene assigned. Closed in the default model.
- 1,3-diaminopropane + H2O + O2 → 3-amino-propanal + H+ + H2O2 + NH3 in the cytosol. MAR07992 (EC 1.4.3.6, 1.4.3.21, 1.4.3.22), encoded by AOC1 or AOC3 or AOC2.
- 1,3-diaminopropane + H2O + O2 → 3-amino-propanal + H2O2 + NH4+ in the cytosol. 1, 3-Diaminopropane:Oxygen Oxidoreductase (Deaminating) (EC 1.4.3.6), encoded by AOC1 or AOC3 or AOC2. PMID 15035803, 8920635, 9653080. Closed in the default model.
- 4-aminobutanal + H2O + NAD+ → 4-aminobutyrate + 2 H+ + NADH in the cytosol. MAR04689, encoded by ALDH9A1.
- aspartate + H+ → beta-alanine + CO2 in the cytosol. MAR04174 (EC 4.1.1.11, 4.1.1.15), encoded by GAD1 or GAD2. PMID 10411630, 12887686, 1516767, 2878977, 6387051, 6707648. Closed in the default model.
- 3-oxopropanoate + glutamate → AKG + beta-alanine in the mitochondria. MAR04330 (EC 2.6.1.55, 2.6.1.19), encoded by ABAT. PMID 10447691, 23842, 3113494, 3132542, 4154214, 4719123, 7851425. Closed in the default model.
- 3-ureidopropionate + H+ + H2O → beta-alanine + CO2 + NH3 in the cytosol. MAR04347 (EC 3.5.1.6), encoded by UPB1. PMID 10542323, 15638804, 3678231. Closed in the default model.
- acrylyl-CoA + H2O ⇌ 3-hydroxypropionyl-CoA in the mitochondria. MAR04735 (EC 4.2.1.17), encoded by HADHA and EHHADH and ECHS1. PMID 10671535.